A KEGG organism pathway
Organism: Prochlorococcus marinus AS9601 (Prokaryotes > Bacteria > Cyanobacteriota > Prochlorococcus)
Derived from the reference map by orthology, which does not show that the pathway is active here.

[Reaction sequence 1]
1. GTP => Formamidopyrimidine nucleoside triphosphate. GTP + H2O <=> Formamidopyrimidine nucleoside triphosphate (R00428, EC 3.5.4.16). Catalysed by GTP cyclohydrolase IA: folE (A9601_05921).
2. Formamidopyrimidine nucleoside triphosphate => 2,5-Diaminopyrimidine nucleoside triphosphate. Formamidopyrimidine nucleoside triphosphate + H2O <=> 2,5-Diaminopyrimidine nucleoside triphosphate + Formate (R05046, EC 3.5.4.16). Catalysed by GTP cyclohydrolase IA: folE.
3. 2,5-Diaminopyrimidine nucleoside triphosphate <=> 2,5-Diamino-6-(5'-triphosphoryl-3',4'-trihydroxy-2'-oxopentyl)-amino-4-oxopyrimidine (R05048, EC 3.5.4.16). Catalysed by GTP cyclohydrolase IA: folE.
4. 2,5-Diamino-6-(5'-triphosphoryl-3',4'-trihydroxy-2'-oxopentyl)-amino-4-oxopyrimidine => 7,8-Dihydroneopterin 3'-triphosphate. 7,8-Dihydroneopterin 3'-triphosphate + H2O <=> 2,5-Diamino-6-(5'-triphosphoryl-3',4'-trihydroxy-2'-oxopentyl)-amino-4-oxopyrimidine (R04639, EC 3.5.4.16). Catalysed by GTP cyclohydrolase IA: folE.
5. 7,8-Dihydroneopterin 3'-triphosphate => 6-Carboxy-5,6,7,8-tetrahydropterin. 7,8-Dihydroneopterin 3'-triphosphate + H2O <=> 6-Carboxy-5,6,7,8-tetrahydropterin + Acetaldehyde + Triphosphate (R09959, EC 4.1.2.50). Catalysed by 6-pyruvoyltetrahydropterin/6-carboxytetrahydropterin synthase: A9601_01231, A9601_06351.
6. 6-Carboxy-5,6,7,8-tetrahydropterin => 7-Carboxy-7-carbaguanine. 6-Carboxy-5,6,7,8-tetrahydropterin <=> 7-Carboxy-7-carbaguanine + Ammonia (R10002, EC 4.3.99.3). Catalysed by 7-carboxy-7-deazaguanine synthase: nrdG (A9601_19001).
7. 7-Carboxy-7-carbaguanine => 7-Cyano-7-carbaguanine. 2 ATP + Ammonia + 7-Carboxy-7-carbaguanine <=> 2 AMP + 2 Diphosphate + 7-Cyano-7-carbaguanine (R09978, EC 6.3.4.20). Catalysed by 7-cyano-7-deazaguanine synthase: A9601_19011.
8. 7-Cyano-7-carbaguanine => 7-Aminomethyl-7-carbaguanine. 7-Aminomethyl-7-carbaguanine + 2 NADP+ <=> 7-Cyano-7-carbaguanine + 2 NADPH + 2 H+ (R07605, EC 1.7.1.13). Catalysed by 7-cyano-7-deazaguanine reductase: A9601_16631.

[Reaction sequence 2 (genes listed for only part of it)]
1. GTP => Formamidopyrimidine nucleoside triphosphate. Reaction R00428 (folE), as in step 1 of reaction sequence 1.
2. Formamidopyrimidine nucleoside triphosphate => 2,5-Diaminopyrimidine nucleoside triphosphate. Reaction R05046 (folE), as in step 2 of reaction sequence 1.
3. 2,5-Diaminopyrimidine nucleoside triphosphate => 2,5-Diamino-6-(5'-triphosphoryl-3',4'-trihydroxy-2'-oxopentyl)-amino-4-oxopyrimidine. Reaction R05048 (folE), as in step 3 of reaction sequence 1.
4. 2,5-Diamino-6-(5'-triphosphoryl-3',4'-trihydroxy-2'-oxopentyl)-amino-4-oxopyrimidine => 7,8-Dihydroneopterin 3'-triphosphate. Reaction R04639 (folE), as in step 4 of reaction sequence 1.
5. 7,8-Dihydroneopterin 3'-triphosphate => Dihydroneopterin phosphate. Reaction R04638. No gene is listed for this step.
6. Dihydroneopterin phosphate => 7,8-Dihydroneopterin. Reaction R04621. No gene is listed for this step.
7. 7,8-Dihydroneopterin => 6-(Hydroxymethyl)-7,8-dihydropterin. 7,8-Dihydroneopterin <=> Glycolaldehyde + 6-(Hydroxymethyl)-7,8-dihydropterin (R03504, EC 4.1.2.25). Catalysed by 7,8-dihydroneopterin aldolase/epimerase/oxygenase: folB (A9601_06471).
8. 6-(Hydroxymethyl)-7,8-dihydropterin => 6-Hydroxymethyl-7,8-dihydropterin diphosphate. ATP + 6-(Hydroxymethyl)-7,8-dihydropterin <=> AMP + 6-Hydroxymethyl-7,8-dihydropterin diphosphate (R03503, EC 2.7.6.3). Catalysed by 2-amino-4-hydroxy-6-hydroxymethyldihydropteridine diphosphokinase: folK (A9601_03101).
9. From the product of step 7: 6-(Hydroxymethyl)-7,8-dihydropterin => Dihydropteroate. 6-(Hydroxymethyl)-7,8-dihydropterin + 4-Aminobenzoate <=> Dihydropteroate + H2O (R03066, EC 2.5.1.15). Catalysed by dihydropteroate synthase: folP (A9601_10401).
10. From the product of step 8: 6-Hydroxymethyl-7,8-dihydropterin diphosphate => Dihydropteroate. 6-Hydroxymethyl-7,8-dihydropterin diphosphate + 4-Aminobenzoate <=> Diphosphate + Dihydropteroate (R03067, EC 2.5.1.15). Catalysed by dihydropteroate synthase: folP.
11. Dihydropteroate => Dihydrofolate. ATP + Dihydropteroate + L-Glutamate <=> ADP + Orthophosphate + Dihydrofolate (R02237, EC 6.3.2.12, 6.3.2.17). Catalysed by dihydrofolate synthase / folylpolyglutamate synthase: folC (A9601_15011).
12. Dihydrofolate <=> Tetrahydrofolate. Reaction R00936 or R00939. No gene is listed for this step.

[Further reactions]
  GTP => 2,5-Diamino-6-(5-phospho-D-ribosylamino)pyrimidin-4(3H)-one. GTP + 4 H2O <=> Formate + 2,5-Diamino-6-(5-phospho-D-ribosylamino)pyrimidin-4(3H)-one + 2 Orthophosphate (R00425, EC 3.5.4.25). Catalysed by 3,4-dihydroxy 2-butanone 4-phosphate synthase / GTP cyclohydrolase II: ribB (A9601_09681).
  7,8-Dihydroneopterin 3'-triphosphate => 6-Pyruvoyltetrahydropterin. 7,8-Dihydroneopterin 3'-triphosphate <=> 6-Pyruvoyltetrahydropterin + Triphosphate (R04286, EC 4.2.3.12). Catalysed by 6-pyruvoyltetrahydropterin/6-carboxytetrahydropterin synthase: A9601_01231, A9601_06351.
  7,8-Dihydroneopterin => 7,8-Dihydroxanthopterin. 7,8-Dihydroneopterin + Oxygen <=> 7,8-Dihydroxanthopterin + Formate + Glycolaldehyde (R11037, EC 1.13.11.81). Catalysed by 7,8-dihydroneopterin aldolase/epimerase/oxygenase: folB.
  7,8-Dihydroneopterin <=> 7,8-Dihydromonapterin (R11073, EC 5.1.99.8). Catalysed by 7,8-dihydroneopterin aldolase/epimerase/oxygenase: folB.
  Tetrahydrofolate <=> THF-L-glutamate. ATP + Tetrahydrofolate + L-Glutamate <=> ADP + Orthophosphate + THF-L-glutamate (R00942, EC 6.3.2.17). Catalysed by dihydrofolate synthase / folylpolyglutamate synthase: folC.
  4a-Hydroxytetrahydrobiopterin => Dihydrobiopterin. 4a-Hydroxytetrahydrobiopterin <=> Dihydrobiopterin + H2O (R04734, EC 4.2.1.96). Catalysed by 4a-hydroxytetrahydrobiopterin dehydratase: A9601_05471.
  Chorismate => 4-Amino-4-deoxychorismate. Chorismate + L-Glutamine <=> 4-Amino-4-deoxychorismate + L-Glutamate (R01716, EC 2.6.1.85). Catalysed by para-aminobenzoate synthetase component II: pabA (A9601_02021); para-aminobenzoate synthetase component I: A9601_19021.
  THF-polyglutamate <=> THF-polyglutamate. ATP + THF-polyglutamate(n) + L-Glutamate <=> ADP + Orthophosphate + THF-polyglutamate(n+1) (R04241, EC 6.3.2.17). Catalysed by dihydrofolate synthase / folylpolyglutamate synthase: folC.

[Compounds on the reference map, across all species]
GTP; Tetrahydrofolate; 5-Phospho-alpha-D-ribose 1-diphosphate; 4-Hydroxybenzoate; Chorismate; Glycolaldehyde; Dihydrobiopterin; Tetrahydrobiopterin; Dihydrofolate; Folate; 4-Aminobenzoate; Sepiapterin; Dihydropteroate; 5,6,7,8-Tetrahydromethanopterin; 6-(Hydroxymethyl)-7,8-dihydropterin; 2,5-Diamino-6-(5-phospho-D-ribosylamino)pyrimidin-4(3H)-one; Pyrimidodiazepine; 7,8-Dihydrobiopterin; THF-polyglutamate; 6-Pyruvoyltetrahydropterin; 6-Lactoyl-5,6,7,8-tetrahydropterin; 6-Hydroxymethyl-7,8-dihydropterin diphosphate; 7,8-Dihydroneopterin; 7,8-Dihydroneopterin 3'-triphosphate; Formamidopyrimidine nucleoside triphosphate; 2,5-Diaminopyrimidine nucleoside triphosphate; Molybdopterin; Dihydroneopterin phosphate; Neopterin; 7,8-Dihydromethanopterin; 2,5-Diamino-6-(5'-triphosphoryl-3',4'-trihydroxy-2'-oxopentyl)-amino-4-oxopyrimidine; Biopterin; THF-L-glutamate; 4-Amino-4-deoxychorismate; 4a-Hydroxytetrahydrobiopterin; 7-Cyano-7-carbaguanine; 7-Aminomethyl-7-carbaguanine; Molybdoenzyme molybdenum cofactor; Precursor Z; Tetrahydrosarcinapterin; Adenylated molybdopterin; Guanylyl molybdenum cofactor; 6-Carboxy-5,6,7,8-tetrahydropterin; 7-Carboxy-7-carbaguanine; L-threo-Tetrahydrobiopterin; 4-(beta-D-Ribofuranosyl)aniline 5'-phosphate; N-[(7,8-Dihydropterin-6-yl)methyl]-4-(beta-D-ribofuranosyl)aniline 5'-phosphate; 7,8-Dihydroneopterin 2'-phosphate; 7,8-Dihydroneopterin 2',3'-cyclic phosphate; 5,6,7,8-Tetrahydromonapterin; 7,8-Dihydromonapterin; 7,8-Dihydroxanthopterin; 7,8-Dihydromonapterin 3'-triphosphate; 4-(beta-D-Ribofuranosyl)phenol 5'-phosphate; (8S)-3',8-Cyclo-7,8-dihydroguanosine 5'-triphosphate; Cytidylyl molybdenum cofactor; Thio-molybdenum cofactor; 6-(1'-Hydroxy-2'-oxopropyl)-tetrahydropterin

This pathway is Folate biosynthesis - Prochlorococcus marinus AS9601.
KEGG pathway pmb00790
Class: Metabolism > Metabolism of cofactors and vitamins

[Modules complete in this genome]
  PreQ1 biosynthesis, GTP => 7-Aminomethyl-7-deazaguanine (M00988)

[Related pathways]
  Purine metabolism; Phenylalanine, tyrosine and tryptophan biosynthesis; One carbon pool by folate; Methane metabolism
